SRR22360821_bin.11 (ParkinsonLab/Chicken_microbiome): L-rhamnose degradation I
Organism: an organism or community that the file does not name
7 reactions and 2 genes.

1. ATP:L-xylulose 1-phosphotransferase, EC 2.7.1.5
   ATP + L-Lyxulose -> H+ + ADP + L-Xylulose 1-phosphate  (cytosol)
   Genes: k141_85618_2_2098

2. L-xylulose 1-phosphate glycolaldehyde-lyase (glycerone-phosphate-forming), EC 4.1.2.19
   L-Xylulose 1-phosphate <-> Glycerone-phosphate + Glycolaldehyde  (cytosol)
   Genes: k141_85618_2120_2920

3. L-Rhamnulose-1-phosphate lactaldehyde-lyase, EC 4.1.2.19
   L-Rhamnulose 1-phosphate <-> Glycerone-phosphate + L-Lactaldehyde  (cytosol)
   Genes: k141_85618_2120_2920

4. L-Rhamnose ketol-isomerase, EC 5.3.1.14
   L-Rhamnose <-> L-Rhamnulose  (cytosol)
   Genes: k141_85618_2_2098

5. ATP:L-rhamnulose 1-phosphotransferase, EC 2.7.1.5
   ATP + L-Rhamnulose -> H+ + ADP + L-Rhamnulose 1-phosphate  (cytosol)
   Genes: k141_85618_2_2098

6. L-Rhamnose ketol-isomerase, EC 5.3.1.14
   beta-L-Rhamnose <-> L-Rhamnulose  (cytosol)
   Genes: k141_85618_2_2098

7. L-Rhamnose ketol-isomerase, EC 5.3.1.14
   alpha-L-Rhamnose <-> L-Rhamnulose  (cytosol)
   Genes: k141_85618_2_2098